Unassigned in Staphylococcus aureus subsp aureus EMRSA16
Subsystem of AGORA2 Staphylococcus aureus subsp aureus EMRSA16, a genome-scale metabolic model of Staphylococcus aureus subsp aureus EMRSA16, version 2.01. It holds 5 reactions and 4 genes.

reaction | equation | compartment | EC | gene rule | PMID
Propanoate:CoA ligase (AMP-forming) irreversible | ATP + proton + Propionate => Propinol adenylate + Diphosphate | cytosol | - | SIAG_RS13420 | -
Propinol Adenylate:Coa Ligase (AMP-Forming) Ec:6.2.1.17 Ec:6.2.1.1 | Propinol adenylate + Coenzyme A <=> AMP + proton + Propanoyl-CoA | cytosol | 6.2.1.17 | SIAG_RS13420 | -
ATP:(R)-Glycerate 3-Phosphotransferase Ec:2.7.1.31 | ATP + D-glycerate => 3-Phospho-D-glycerate + ADP + proton | cytosol | 2.7.1.31 | SIAG_RS17050 or SIAG_RS08660 | -
Isocitrate:NADP+ Oxidoreductase (Decarboxylating) Ec:1.1.1.42 | Isocitrate + Nicotinamide adenine dinucleotide phosphate <=> oxalatosuccinate(3-) + proton + Nicotinamide adenine dinucleotide phosphate - reduced | cytosol | 1.1.1.42 | SIAG_RS13235 | -
Oxalosuccinate:NADP+ Oxidoreductase (Decarboxylating) Ec:1.1.1.42 | oxalatosuccinate(3-) + proton => 2-Oxoglutarate + Carbon dioxide | cytosol | 1.1.1.42 | SIAG_RS13235 | -